Nucleotide interconversion in Bacillus subtilis subsp spizizenii TU B 10
Subsystem of AGORA2 Bacillus subtilis subsp spizizenii TU B 10, a genome-scale metabolic model of Bacillus subtilis subsp spizizenii TU B 10, version 2.01. It holds 55 reactions and 33 genes.

1. 2,3-Cyclic UMP 3-nucleotidohydrolase, EC 3.1.4.16
   2,3-cyclic UMP(1-) + H2O => 3-UMP(2-) + H+  (cytosol)
   Genes: GYO_RS26635
   MetaNetX MNXR34

2. 2,3-Cyclic CMP 3-nucleotidohydrolase, EC 3.1.4.16
   2,3-Cyclic CMP + H2O => 3-cmp + H+  (cytosol)
   Genes: GYO_RS26635
   MetaNetX MNXR35

3. 2,3-Cyclic AMP 3-nucleotidohydrolase, EC 3.1.4.16
   2,3-Cyclic AMP + H2O => 3-AMP(2-) + H+  (cytosol)
   Genes: GYO_RS26635
   MetaNetX MNXR36

4. 2,3-Cyclic GMP 3-nucleotidohydrolase, EC 3.1.4.16
   2,3-Cyclic GMP + H2O => 3-GMP + H+  (cytosol)
   Genes: GYO_RS26635
   MetaNetX MNXR37

5. Adenylate Kinase, EC 2.7.4.3
   AMP + ATP <=> 2 ADP  (cytosol)
   Genes: GYO_RS22400
   Rhea 12976; KEGG R00127; MetaNetX MNXR95450

6. adenylate kinase (Inorganic triphosphate), EC 2.7.4.3
   AMP + triphosphate(5-) <=> ADP + Diphosphate  (cytosol)
   Genes: GYO_RS22400
   MetaNetX MNXR480

7. Adenylate Cyclase, EC 4.6.1.1
   ATP => 3,5-cyclic AMP(1-) + Diphosphate  (cytosol)
   Genes: GYO_RS28635 or GYO_RS28635
   Rhea 15392; KEGG R00089; MetaNetX MNXR95444

8. ADPribose Diphosphatase, EC 3.6.1.13
   ADPribose + H2O => AMP + 2 H+ + alpha-D-Ribose 5-phosphate  (cytosol)
   Genes: nudF
   MetaNetX MNXR95480

9. 3, 5-Bisphosphate Nucleotidase, EC 3.1.3.7, 3.1.3.97
   H2O + adenosine 3,5-bismonophosphate(4-) => AMP + phosphate  (cytosol)
   Rhea 10043; KEGG R00188; MetaNetX MNXR96321

10. ATPcytidine 5-Phosphotransferase, EC 2.7.1.213, 2.7.1.48
   ATP + Cytidine => ADP + CMP + H+  (cytosol)
   Genes: udk
   Rhea 24677; KEGG R00513; MetaNetX MNXR97041

11. cytidine kinase (GTP), EC 2.7.1.213, 2.7.1.48
   Cytidine + GTP => CMP + GDP + H+  (cytosol)
   Genes: udk
   Rhea 28165; KEGG R00517; MetaNetX MNXR97042

12. Cytidylate Kinase (CMP), EC 2.7.4.14, 2.7.4.25
   ATP + CMP <=> ADP + CDP  (cytosol)
   Genes: cmk
   Rhea 11603; KEGG R00512; MetaNetX MNXR97047

13. Nucleoside-Diphosphate Kinase (ATP:CDP), EC 2.7.4.6
   ATP + CDP <=> ADP + CTP  (cytosol)
   Genes: ndk
   Rhea 25240; KEGG R00570; MetaNetX MNXR101936

14. Ribonucleoside-Diphosphate Reductase (CDP), EC 1.17.4.1
   CDP + Reduced thioredoxin => dCDP + H2O + Oxidized thioredoxin  (cytosol)
   Genes: nrdF and nrdE and nrdI
   KEGG R02024; MetaNetX MNXR104064

15. Cytidylate Kinase (dCMP), EC 2.7.4.13, 2.7.4.14, 2.7.4.25
   ATP + dCMP <=> ADP + dCDP  (cytosol)
   Genes: cmk
   Rhea 25097; KEGG R01665; MetaNetX MNXR97053

16. Nucleoside-Diphosphate Kinase (ATP:dCDP), EC 2.7.4.6
   ATP + dCDP <=> ADP + dCTP  (cytosol)
   Genes: ndk
   Rhea 27681; KEGG R02326; MetaNetX MNXR101939

17. Deoxyuridine Kinase (ATP:Deoxyuridine), EC 2.7.1.145, 2.7.1.21
   ATP + Deoxyuridine => ADP + dUMP + H+  (cytosol)
   Genes: GYO_RS41010
   Rhea 28209; KEGG R02099; MetaNetX MNXR97817

18. Thymidylate Synthase, EC 2.1.1.45
   dUMP + 5,10-Methylenetetrahydrofolate => 7,8-Dihydrofolate + dTMP  (cytosol)
   Genes: GYO_RS33055 or GYO_RS31790
   KEGG R02101; MetaNetX MNXR104889

19. DTMP Kinase, EC 2.7.4.12, 2.7.4.13, 2.7.4.9
   ATP + dTMP => ADP + dTDP  (cytosol)
   Genes: tmk
   Rhea 13520; KEGG R02094; MetaNetX MNXR97804

20. Nucleoside-Diphosphate Kinase (ATP:dTDP), EC 2.7.4.6
   ATP + dTDP <=> ADP + dTTP  (cytosol)
   Genes: ndk
   Rhea 27685; KEGG R02093; MetaNetX MNXR101937

21. Deoxyuridine Phosphorylase, EC 2.4.2.1, 2.4.2.2, 2.4.2.3, 2.4.2.4
   Deoxyuridine + phosphate <=> 2-Deoxy-D-ribose 1-phosphate + uracil  (cytosol)
   Genes: (deoD or GYO_RS33905 or GYO_RS23410) or GYO_RS42245
   Rhea 22827; KEGG R02484; MetaNetX MNXR97818

22. Guanylate Kinase (GMP:ATP), EC 2.7.4.8
   ATP + GMP <=> ADP + GDP  (cytosol)
   Genes: gmk
   Rhea 20783; KEGG R00332; MetaNetX MNXR100144

23. GMP Reductase, EC 1.7.1.7
   GMP + 2 H+ + NADPH => IMP + NADP+ + Ammonium  (cytosol)
   Genes: guaC
   Rhea 17188; KEGG R01134; MetaNetX MNXR100382

24. Adenylosuccinate Synthase, EC 6.3.4.4
   L-aspartate + GTP + IMP => N6-(1,2-Dicarboxyethyl)-AMP + GDP + 2 H+ + phosphate  (cytosol)
   Genes: purA
   Rhea 15756; KEGG R01135; MetaNetX MNXR95495

25. IMP Dehydrogenase, EC 1.1.1.205
   H2O + IMP + NAD+ => H+ + NADH + Xanthosine 5-phosphate  (cytosol)
   Genes: guaB
   Rhea 11711; KEGG R01130; MetaNetX MNXR100830

26. 5-Nucleotidase (XMP), EC 3.1.3.5
   H2O + Xanthosine 5-phosphate => phosphate + xanthosine  (cytosol)
   Genes: GYO_RS26635 or yhcR
   Rhea 28533; KEGG R02719; MetaNetX MNXR102029

27. Purine-Nucleoside Phosphorylase (Xanthosine), EC 2.4.2.-, 2.4.2.1
   phosphate + xanthosine <=> alpha-D-Ribose 1-phosphate + Xanthine  (cytosol)
   Genes: deoD or GYO_RS33905 or GYO_RS23410
   Rhea 27641; KEGG R02297; MetaNetX MNXR103349

28. Purine-Nucleoside Phosphorylase (Adenosine), EC 2.4.2.1
   Adenosine + phosphate <=> Adenine + alpha-D-Ribose 1-phosphate  (cytosol)
   Genes: GYO_RS33905 or deoD or GYO_RS23410
   Rhea 27645; KEGG R01561; MetaNetX MNXR103343

29. adenine deaminase, EC 3.5.4.2
   Adenine + H2O + H+ => Hypoxanthine + Ammonium  (cytosol)
   Genes: ade or GYO_RS26010
   Rhea 23691; KEGG R01244; MetaNetX MNXR95443

30. hypoxanthine dehydrogenase, EC 1.17.1.4
   H2O + Hypoxanthine + NAD+ => H+ + NADH + Xanthine  (cytosol)
   Genes: pucD or pucC or pucE
   Rhea 24673; KEGG R01768; MetaNetX MNXR100747

31. Nucleoside-Diphosphate Kinase (ATP:GDP), EC 2.7.4.6
   ATP + GDP <=> ADP + GTP  (cytosol)
   Genes: ndk
   Rhea 27689; KEGG R00330; MetaNetX MNXR96119

32. Nucleoside-Diphosphate Kinase (ATP:UDP), EC 2.7.4.6
   ATP + UDP <=> ADP + UTP  (cytosol)
   Genes: ndk
   Rhea 25101; KEGG R00156; MetaNetX MNXR101935

33. CTP Synthase (NH3), EC 6.3.4.2
   ATP + Ammonium + UTP => ADP + CTP + 2 H+ + phosphate  (cytosol)
   Genes: pyrG
   Rhea 16600; KEGG R00571; MetaNetX MNXR96944

34. UTPcytidine 5-phosphotransferase, EC 2.7.1.48
   Cytidine + UTP => CMP + H+ + UDP  (cytosol)
   Genes: udk
   MetaNetX MNXR73672

35. 5-Nucleotidase (AMP), EC 3.1.3.5
   AMP + H2O => Adenosine + phosphate  (cytosol)
   Genes: GYO_RS26635 or yhcR
   Rhea 29378; KEGG R00183; MetaNetX MNXR102037

36. 5-Nucleotidase (GMP), EC 3.1.3.5
   GMP + H2O => Guanosine + phosphate  (cytosol)
   Genes: GYO_RS26635 or yhcR
   Rhea 27717; KEGG R01227; MetaNetX MNXR100381

37. Ribonucleoside-Diphosphate Reductase (ADP), EC 1.17.4.1
   ADP + Reduced thioredoxin => dADP + H2O + Oxidized thioredoxin  (cytosol)
   Genes: nrdF and nrdE and nrdI
   KEGG R02017; MetaNetX MNXR104060

38. guanylate kinase (GMPdATP), EC 2.7.4.8
   dATP + GMP <=> dADP + GDP  (cytosol)
   Genes: gmk
   MetaNetX MNXR69139

39. Nucleoside-Diphosphate Kinase (ATP:dADP), EC 2.7.4.6
   ATP + dADP <=> ADP + dATP  (cytosol)
   Genes: ndk
   Rhea 27677; KEGG R01137; MetaNetX MNXR101940

40. ATP:AMP Phosphotransferase Ec:2.7.4.11
   ATP + dAMP(2-) <=> ADP + dADP  (cytosol)
   Genes: GYO_RS22400
   MetaNetX MNXR68634

41. Ribonucleoside-Diphosphate Reductase (GDP), EC 1.17.4.1
   GDP + Reduced thioredoxin => dGDP + H2O + Oxidized thioredoxin  (cytosol)
   Genes: nrdI and nrdE and nrdF
   KEGG R02019; MetaNetX MNXR104062

42. Deoxyguanylate Kinase (dGMP:ATP), EC 2.7.4.12, 2.7.4.13, 2.7.4.8
   ATP + dGMP <=> ADP + dGDP  (cytosol)
   Genes: gmk
   Rhea 12700; KEGG R02090; MetaNetX MNXR97320

43. Nucleoside-Diphosphate Kinase (ATP:dGDP), EC 2.7.4.6
   ATP + dGDP <=> ADP + dGTP  (cytosol)
   Genes: ndk
   Rhea 27693; KEGG R01857; MetaNetX MNXR96118

44. Ribonucleoside-Diphosphate Reductase (UDP), EC 1.17.4.1
   Reduced thioredoxin + UDP => dUDP + H2O + Oxidized thioredoxin  (cytosol)
   Genes: nrdF and nrdE and nrdI
   KEGG R02018; MetaNetX MNXR104066

45. Nucleoside-Diphosphate Kinase (ATP:dUDP), EC 2.7.4.6
   ATP + dUDP <=> ADP + dUTP  (cytosol)
   Genes: ndk
   Rhea 28585; KEGG R02331; MetaNetX MNXR101938

46. Sulfate Adenylyltransferase, EC 2.7.7.4
   ATP + H+ + sulfate => 5-adenylyl sulfate(2-) + Diphosphate  (cytosol)
   Genes: sat or sat
   KEGG R00529; MetaNetX MNXR104240

47. Adenylyl-Sulfate Kinase, EC 2.7.1.25
   5-adenylyl sulfate(2-) + ATP => ADP + H+ + Phosphoadenosine phosphosulfate  (cytosol)
   Genes: cysC or cysC
   Rhea 24155; KEGG R00509; MetaNetX MNXR95159

48. Thymidine Kinase (ATP:Thymidine), EC 2.7.1.145, 2.7.1.21
   ATP + Thymidine => ADP + dTMP + H+  (cytosol)
   Genes: GYO_RS41010
   KEGG R01567; MetaNetX MNXR104885

49. uridylate kinase (UMP), EC 2.7.4.22
   ATP + UMP => ADP + UDP  (cytosol)

50. ITPcytidine 5-phosphotransferase, EC 2.7.4.14
   Cytidine + ITP(3-) => CMP + H+ + IDP(3-)  (cytosol)
   Genes: cmk
   MetaNetX MNXR73711

51. Nucleoside-Diphosphate Kinase (ATP:IDP), EC 2.7.4.6
   ATP + IDP(3-) <=> ADP + ITP(3-)  (cytosol)
   Genes: ndk
   Rhea 30350; KEGG R00722; MetaNetX MNXR101941

52. Deoxyadenosine Kinase, EC 2.7.1.145, 2.7.1.74, 2.7.1.76
   ATP + 2-deoxyadenosine => ADP + dAMP(2-) + H+  (cytosol)
   Genes: (dgk or dck) and (dgk or dck)
   Rhea 23455; KEGG R02089; MetaNetX MNXR97079

53. 5-Nucleotidase (dAMP), EC 3.1.3.5, 3.1.3.89
   dAMP(2-) + H2O => 2-deoxyadenosine + phosphate  (cytosol)
   Genes: yhcR or GYO_RS26635
   Rhea 29374; KEGG R02088; MetaNetX MNXR102036

54. 5-Nucleotidase (dGMP), EC 3.1.3.5, 3.1.3.89
   dGMP + H2O => Deoxyguanosine + phosphate  (cytosol)
   Genes: GYO_RS26635 or yhcR
   Rhea 29382; KEGG R01968; MetaNetX MNXR102038

55. ATP:Deoxyguanosine 5-Phosphotransferase, EC 2.7.1.113
   ATP + Deoxyguanosine => ADP + dGMP + H+  (cytosol)
   Genes: (dgk or dck) and (dgk or dck)
   MetaNetX MNXR1527

Genes: GYO_RS26635, ade, GYO_RS26010, GYO_RS22400, GYO_RS28635, nudF, cysC, purA, pyrG, udk, cmk, dgk, dck, gmk, tmk, GYO_RS41010, deoD, GYO_RS33905, GYO_RS23410, GYO_RS42245, guaC, pucD, pucC, pucE, guaB, ndk, yhcR, nrdF, nrdE, nrdI, sat, GYO_RS33055, GYO_RS31790